['L-tryptophan exchange'] in an organism or community that the file does not name
Subsystem of Empty model structure (CompBtBs/COBRAxy), a genome-scale metabolic model of an organism or community that the file does not name. It holds 1 reaction.

Boundary reactions, extracellular, enters the system: tryptophanx.